A KEGG organism pathway
Organism: Neisseria meningitidis M01-240149 (serogroup B) (Prokaryotes > Bacteria > Betaproteobacteria > Neisseria)
Projected from a reference pathway through KEGG orthologs, so not all of it need apply to this organism.

Reaction sequence 1
Step 1: Pyruvate => (S)-2-Acetolactate. (S)-2-Acetolactate + CO2 <=> 2 Pyruvate (R00226, EC 2.2.1.6). Catalysed by acetolactate synthase I/II/III large subunit: ilvB (NMBM01240149_0604); acetolactate synthase I/III small subunit: ilvN (NMBM01240149_0605).
Step 2: (S)-2-Acetolactate <=> 3-Hydroxy-3-methyl-2-oxobutanoic acid (R05071, EC 1.1.1.86). Catalysed by ketol-acid reductoisomerase: ilvC (NMBM01240149_0607).
Step 3: 3-Hydroxy-3-methyl-2-oxobutanoic acid => (R)-2,3-Dihydroxy-3-methylbutanoate. (R)-2,3-Dihydroxy-3-methylbutanoate + NADP+ <=> 3-Hydroxy-3-methyl-2-oxobutanoic acid + NADPH + H+ (R04440, EC 1.1.1.86). Catalysed by ketol-acid reductoisomerase: ilvC.
- Alternative to steps 2-3: (S)-2-Acetolactate => (R)-2,3-Dihydroxy-3-methylbutanoate. (R)-2,3-Dihydroxy-3-methylbutanoate + NADP+ <=> (S)-2-Acetolactate + NADPH + H+ (R04439, EC 1.1.1.86). Catalysed by ketol-acid reductoisomerase: ilvC.
Step 4: (R)-2,3-Dihydroxy-3-methylbutanoate => 3-Methyl-2-oxobutanoic acid. (R)-2,3-Dihydroxy-3-methylbutanoate <=> 3-Methyl-2-oxobutanoic acid + H2O (R04441, EC 4.2.1.9). Catalysed by dihydroxy-acid dehydratase: ilvD (NMBM01240149_0979).
Step 5: 3-Methyl-2-oxobutanoic acid <=> L-Valine. L-Valine + 2-Oxoglutarate <=> 3-Methyl-2-oxobutanoic acid + L-Glutamate (R01214, EC 2.6.1.42). Catalysed by branched-chain amino acid aminotransferase: ilvE (NMBM01240149_1747).
Step 6: New starting compound: 2-Oxobutanoate => (S)-2-Aceto-2-hydroxybutanoate. Pyruvate + 2-Oxobutanoate <=> (S)-2-Aceto-2-hydroxybutanoate + CO2 (R08648, EC 2.2.1.6). Catalysed by acetolactate synthase I/II/III large subunit: ilvB; acetolactate synthase I/III small subunit: ilvN.
Step 7: (S)-2-Aceto-2-hydroxybutanoate <=> (R)-3-Hydroxy-3-methyl-2-oxopentanoate (R05069, EC 1.1.1.86). Catalysed by ketol-acid reductoisomerase: ilvC.
Step 8: (R)-3-Hydroxy-3-methyl-2-oxopentanoate => (R)-2,3-Dihydroxy-3-methylpentanoate. (R)-2,3-Dihydroxy-3-methylpentanoate + NADP+ <=> (R)-3-Hydroxy-3-methyl-2-oxopentanoate + NADPH + H+ (R05068, EC 1.1.1.86). Catalysed by ketol-acid reductoisomerase: ilvC.
Step 9: (R)-2,3-Dihydroxy-3-methylpentanoate => (S)-3-Methyl-2-oxopentanoic acid. (R)-2,3-Dihydroxy-3-methylpentanoate <=> (S)-3-Methyl-2-oxopentanoic acid + H2O (R05070, EC 4.2.1.9). Catalysed by dihydroxy-acid dehydratase: ilvD.
Step 10: (S)-3-Methyl-2-oxopentanoic acid <=> L-Isoleucine. L-Isoleucine + 2-Oxoglutarate <=> (S)-3-Methyl-2-oxopentanoic acid + L-Glutamate (R02199, EC 2.6.1.42). Catalysed by branched-chain amino acid aminotransferase: ilvE.

Reaction sequence 2
Step 1: Oxaloacetate + Acetyl-CoA => Citrate. Citrate + CoA <=> Acetyl-CoA + H2O + Oxaloacetate (R00351, EC 2.3.3.1, 2.3.3.5). Catalysed by citrate synthase: gltA (NMBM01240149_1135); 2-methylcitrate synthase: NMBM01240149_1658.
Step 2: Citrate => Isocitrate. Citrate <=> cis-Aconitate + H2O (R01325, EC 4.2.1.3). Catalysed by aconitate hydratase 2 / 2-methylisocitrate dehydratase: acnB (NMBM01240149_0609). Then: Isocitrate <=> cis-Aconitate + H2O (R01900, EC 4.2.1.3). Catalysed by aconitate hydratase 2 / 2-methylisocitrate dehydratase: acnB. Alternatively: Citrate <=> Isocitrate (R01324, EC 4.2.1.3). Catalysed by aconitate hydratase 2 / 2-methylisocitrate dehydratase: acnB.
Step 3: Isocitrate => 2-Oxoglutarate. Isocitrate + NADP+ <=> Oxalosuccinate + NADPH + H+ (R01899, EC 1.1.1.42). Catalysed by isocitrate dehydrogenase: NMBM01240149_1167. Then: Oxalosuccinate <=> 2-Oxoglutarate + CO2 (R00268, EC 1.1.1.42). Catalysed by isocitrate dehydrogenase: NMBM01240149_1167. Alternatively: Isocitrate + NADP+ <=> 2-Oxoglutarate + CO2 + NADPH + H+ (R00267, EC 1.1.1.42). Catalysed by isocitrate dehydrogenase: NMBM01240149_1167.

Reaction sequence 3
Step 1: L-Glutamate => N-Acetyl-L-glutamate. Acetyl-CoA + L-Glutamate <=> CoA + N-Acetyl-L-glutamate (R00259, EC 2.3.1.1). Catalysed by glutamate N-acetyltransferase / amino-acid N-acetyltransferase: argJ (NMBM01240149_0182); amino-acid N-acetyltransferase: argA (NMBM01240149_0313).
Step 2: N-Acetyl-L-glutamate => N-Acetyl-L-glutamate 5-phosphate. ATP + N-Acetyl-L-glutamate <=> ADP + N-Acetyl-L-glutamate 5-phosphate (R02649, EC 2.7.2.8). Catalysed by acetylglutamate kinase: NMBM01240149_1042.
Step 3: N-Acetyl-L-glutamate 5-phosphate => N-Acetyl-L-glutamate 5-semialdehyde. N-Acetyl-L-glutamate 5-semialdehyde + Orthophosphate + NADP+ <=> N-Acetyl-L-glutamate 5-phosphate + NADPH + H+ (R03443, EC 1.2.1.38). Catalysed by N-acetyl-gamma-glutamyl-phosphate reductase: argC (NMBM01240149_0400).
Step 4: N-Acetyl-L-glutamate 5-semialdehyde => N-Acetylornithine. N-Acetylornithine + 2-Oxoglutarate <=> N-Acetyl-L-glutamate 5-semialdehyde + L-Glutamate (R02283, EC 2.6.1.11). Catalysed by acetylornithine/N-succinyldiaminopimelate aminotransferase: NMBM01240149_0784.
Step 5: N-Acetylornithine => L-Ornithine. N-Acetylornithine + L-Glutamate <=> L-Ornithine + N-Acetyl-L-glutamate (R02282, EC 2.3.1.35). Catalysed by glutamate N-acetyltransferase / amino-acid N-acetyltransferase: argJ.

Reaction sequence 4
Step 1: 3-Methyl-2-oxobutanoic acid + Acetyl-CoA => alpha-Isopropylmalate. alpha-Isopropylmalate + CoA <=> Acetyl-CoA + 3-Methyl-2-oxobutanoic acid + H2O (R01213, EC 2.3.3.13). Catalysed by 2-isopropylmalate synthase: leuA (NMBM01240149_1046).
Step 2: alpha-Isopropylmalate => (2R,3S)-3-Isopropylmalate. alpha-Isopropylmalate <=> 2-Isopropylmaleate + H2O (R03968, EC 4.2.1.33). Catalysed by 3-isopropylmalate/(R)-2-methylmalate dehydratase large subunit: NMBM01240149_0902; 3-isopropylmalate/(R)-2-methylmalate dehydratase small subunit: NMBM01240149_0900. Then: (2R,3S)-3-Isopropylmalate <=> 2-Isopropylmaleate + H2O (R04001, EC 4.2.1.33). Catalysed by 3-isopropylmalate/(R)-2-methylmalate dehydratase large subunit: NMBM01240149_0902; 3-isopropylmalate/(R)-2-methylmalate dehydratase small subunit: NMBM01240149_0900.
Step 3: (2R,3S)-3-Isopropylmalate => 4-Methyl-2-oxopentanoate. (2R,3S)-3-Isopropylmalate + NAD+ <=> (2S)-2-Isopropyl-3-oxosuccinate + NADH + H+ (R04426, EC 1.1.1.85). Catalysed by 3-isopropylmalate dehydrogenase: leuB (NMBM01240149_0897). Then: 4-Methyl-2-oxopentanoate + CO2 <=> (2S)-2-Isopropyl-3-oxosuccinate (R01652). Non-enzymatic.

Reaction sequence 5 (genes listed for only part of it)
Step 1: Pyruvate => (R)-2-Methylmalate. Reaction R07399. No gene is listed for this step.
Step 2: (R)-2-Methylmalate => 2-Methylmaleate. (R)-2-Methylmalate <=> 2-Methylmaleate + H2O (R03896, EC 4.2.1.35). Catalysed by 3-isopropylmalate/(R)-2-methylmalate dehydratase large subunit: NMBM01240149_0902; 3-isopropylmalate/(R)-2-methylmalate dehydratase small subunit: NMBM01240149_0900.
Step 3: 2-Methylmaleate => D-erythro-3-Methylmalate. 2-Methylmaleate + H2O <=> D-erythro-3-Methylmalate (R03898, EC 4.2.1.35). Catalysed by 3-isopropylmalate/(R)-2-methylmalate dehydratase large subunit: NMBM01240149_0902; 3-isopropylmalate/(R)-2-methylmalate dehydratase small subunit: NMBM01240149_0900.
Step 4: D-erythro-3-Methylmalate => 2-Oxobutanoate. 2-Oxobutanoate + CO2 + NADH + H+ <=> D-erythro-3-Methylmalate + NAD+ (R00994, EC 1.1.1.85). Catalysed by 3-isopropylmalate dehydrogenase: leuB.

Further reactions
- L-Aspartate => 4-Phospho-L-aspartate. ATP + L-Aspartate <=> ADP + 4-Phospho-L-aspartate (R00480, EC 2.7.2.4). Catalysed by aspartate kinase: NMBM01240149_0667.
- 4-Phospho-L-aspartate => L-Aspartate 4-semialdehyde. L-Aspartate 4-semialdehyde + Orthophosphate + NADP+ <=> 4-Phospho-L-aspartate + NADPH + H+ (R02291, EC 1.2.1.11). Catalysed by aspartate-semialdehyde dehydrogenase: asd (NMBM01240149_0101).
- 2-Oxoglutarate <=> L-Glutamate. L-Alanine + 2-Oxoglutarate <=> Pyruvate + L-Glutamate (R00258, EC 2.6.1.2). Catalysed by alanine-synthesizing transaminase: NMBM01240149_0693.
- Links 2-Oxoglutarate + L-Phenylalanine and L-Glutamate + Phenylpyruvate. L-Phenylalanine + 2-Oxoglutarate <=> Phenylpyruvate + L-Glutamate (R00694, EC 2.6.1.1). Catalysed by aspartate aminotransferase: NMBM01240149_1563.
- Links 2-Oxoglutarate + L-Tyrosine and L-Glutamate + 3-(4-Hydroxyphenyl)pyruvate. L-Tyrosine + 2-Oxoglutarate <=> 3-(4-Hydroxyphenyl)pyruvate + L-Glutamate (R00734, EC 2.6.1.1). Catalysed by aspartate aminotransferase: NMBM01240149_1563.
- 2-Oxoglutarate => Succinyl-CoA. 2-Oxoglutarate + CoA + NAD+ <=> Succinyl-CoA + CO2 + NADH + H+ (R08549, EC 1.2.1.105). Catalysed by 2-oxoglutarate dehydrogenase E1 component: sucA (NMBM01240149_1134); dihydrolipoyl dehydrogenase: NMBM01240149_0811, NMBM01240149_1132, NMBM01240149_1141; 2-oxoglutarate dehydrogenase E2 component (dihydrolipoamide succinyltransferase): sucB (NMBM01240149_1133).
- 2-Oxoadipate => Glutaryl-CoA. 2-Oxoadipate + CoA + NAD+ <=> Glutaryl-CoA + CO2 + NADH + H+ (R01933, EC 1.2.1.-). Catalysed by dihydrolipoyl dehydrogenase: NMBM01240149_0811, NMBM01240149_1132, NMBM01240149_1141; 2-oxoglutarate dehydrogenase E2 component (dihydrolipoamide succinyltransferase): sucB.
- Pyruvate => Acetyl-CoA. Pyruvate + CoA + NAD+ <=> Acetyl-CoA + CO2 + NADH + H+ (R00209, EC 1.2.1.104). Catalysed by pyruvate dehydrogenase E1 component: aceE (NMBM01240149_0814); dihydrolipoyl dehydrogenase: NMBM01240149_0811, NMBM01240149_1132, NMBM01240149_1141; pyruvate dehydrogenase E2 component (dihydrolipoyllysine-residue acetyltransferase): aceF (NMBM01240149_0813).
- 3-Methyl-2-oxobutanoic acid => 2-Methylpropanoyl-CoA. 3-Methyl-2-oxobutanoic acid + CoA + NAD+ <=> 2-Methylpropanoyl-CoA + CO2 + NADH + H+ (R01210, EC 1.2.1.25). Catalysed by dihydrolipoyl dehydrogenase: NMBM01240149_0811, NMBM01240149_1132, NMBM01240149_1141.
- 2-Oxobutanoate <=> (S)-2-Aminobutanoate. (S)-2-Aminobutanoate + 2-Oxoglutarate <=> 2-Oxobutanoate + L-Glutamate (R10991, EC 2.6.1.42). Catalysed by branched-chain amino acid aminotransferase: ilvE.
- (S)-3-Methyl-2-oxopentanoic acid => (S)-2-Methylbutanoyl-CoA. (S)-3-Methyl-2-oxopentanoic acid + CoA + NAD+ <=> (S)-2-Methylbutanoyl-CoA + CO2 + NADH + H+ (R03171, EC 1.2.1.25). Catalysed by dihydrolipoyl dehydrogenase: NMBM01240149_0811, NMBM01240149_1132, NMBM01240149_1141.
- Oxaloacetate <=> L-Aspartate. L-Aspartate + 2-Oxoglutarate <=> Oxaloacetate + L-Glutamate (R00355, EC 2.6.1.1). Catalysed by aspartate aminotransferase: NMBM01240149_1563.
- alpha-Isopropylmalate => (2R,3S)-3-Isopropylmalate. (2R,3S)-3-Isopropylmalate <=> alpha-Isopropylmalate (R10170, EC 4.2.1.33). Catalysed by 3-isopropylmalate/(R)-2-methylmalate dehydratase large subunit: NMBM01240149_0902; 3-isopropylmalate/(R)-2-methylmalate dehydratase small subunit: NMBM01240149_0900.
- (2R,3S)-3-Isopropylmalate => 4-Methyl-2-oxopentanoate. (2R,3S)-3-Isopropylmalate + NAD+ <=> 4-Methyl-2-oxopentanoate + CO2 + NADH + H+ (R10052, EC 1.1.1.85). Catalysed by 3-isopropylmalate dehydrogenase: leuB.
- 4-Methyl-2-oxopentanoate <=> L-Leucine. L-Leucine + 2-Oxoglutarate <=> 4-Methyl-2-oxopentanoate + L-Glutamate (R01090, EC 2.6.1.42). Catalysed by branched-chain amino acid aminotransferase: ilvE.
- 4-Methyl-2-oxopentanoate => 3-Methylbutanoyl-CoA. 4-Methyl-2-oxopentanoate + CoA + NAD+ <=> 3-Methylbutanoyl-CoA + CO2 + NADH + H+ (R01651, EC 1.2.1.25). Catalysed by dihydrolipoyl dehydrogenase: NMBM01240149_0811, NMBM01240149_1132, NMBM01240149_1141.
- 2-(2'-Methylthio)ethylmalic acid <=> 3-(2'-Methylthio)ethylmalic acid (R08620, EC 4.2.1.170). Catalysed by 3-isopropylmalate/(R)-2-methylmalate dehydratase large subunit: NMBM01240149_0902.
- Links 2-Oxo-5-methylthiopentanoic acid and Homomethionine. 2-Oxo-5-methylthiopentanoic acid + L-Amino acid <=> Homomethionine + 2-Oxo acid (R08622, EC 2.6.1.-). Catalysed by branched-chain amino acid aminotransferase: ilvE.
- 2-(3'-Methylthio)propylmalic acid <=> 3-(3'-Methylthio)propylmalic acid (R08624, EC 4.2.1.170). Catalysed by 3-isopropylmalate/(R)-2-methylmalate dehydratase large subunit: NMBM01240149_0902.
- Links 2-Oxo-6-methylthiohexanoic acid and Dihomomethionine. 2-Oxo-6-methylthiohexanoic acid + L-Amino acid <=> Dihomomethionine + 2-Oxo acid (R08626, EC 2.6.1.-). Catalysed by branched-chain amino acid aminotransferase: ilvE.
- 2-(4'-Methylthio)butylmalic acid <=> 3-(4'-Methylthio)butylmalic acid (R08628, EC 4.2.1.170). Catalysed by 3-isopropylmalate/(R)-2-methylmalate dehydratase large subunit: NMBM01240149_0902.
- 2-(5'-Methylthio)pentylmalic acid <=> 3-(5'-Methylthio)pentylmalic acid (R08634, EC 4.2.1.170). Catalysed by 3-isopropylmalate/(R)-2-methylmalate dehydratase large subunit: NMBM01240149_0902.
- 2-(6'-Methylthio)hexylmalic acid <=> 3-(6'-Methylthio)hexylmalic acid (R08641, EC 4.2.1.170). Catalysed by 3-isopropylmalate/(R)-2-methylmalate dehydratase large subunit: NMBM01240149_0902.
- 2-(7'-Methylthio)heptylmalic acid <=> 3-(7'-Methylthio)heptylmalic acid (R08645, EC 4.2.1.170). Catalysed by 3-isopropylmalate/(R)-2-methylmalate dehydratase large subunit: NMBM01240149_0902.

This pathway is 2-Oxocarboxylic acid metabolism - Neisseria meningitidis M01-240149 (serogroup B).
KEGG pathway nmm01210
Class: Pathway map

2-Oxocarboxylic acids, also called 2-oxo acids and alpha-keto acids, are the most elementary set of metabolites that includes pyruvate (2-oxopropanoate), 2-oxobutanoate, oxaloacetate (2-oxosuccinate) and 2-oxoglutarate. This diagram illustrates the architecture of chain extension and modification reaction modules for 2-oxocarboxylic acids. The chain extension module RM001 is a tricarboxylic pathway where acetyl-CoA derived carbon is used to extend the chain length by one. The chain modification modules RM002 (including RM032) and RM033, together with a reductive amination step (RC00006 or RC00036), generate basic and branched-chain amino acids, respectively. The modification module RM030 is used in the biosynthesis of glucosinolates, a class of plant secondary metabolites, for conversion to oxime followed by addition of thio-glucose moiety. Furthermore, the chain extension from 2-oxoadipate to 2-oxosuberate is followed by coenzyme B biosynthesis in methonogenic archaea.

Modules complete in this genome
- Valine/isoleucine biosynthesis, pyruvate => valine / 2-oxobutanoate => isoleucine (M00019)
- Ornithine biosynthesis, glutamate => ornithine (M00028)
- Citrate cycle, first carbon oxidation, oxaloacetate => 2-oxoglutarate (M00010)
- Citrate cycle, second carbon oxidation, 2-oxoglutarate => oxaloacetate (M00011)
- Leucine biosynthesis, 2-oxoisovalerate => 2-oxoisocaproate (M00432)
- Pyruvate oxidation, pyruvate => acetyl-CoA (M00307)
